Glycerophospholipid metabolism in Roseburia sp. CAG:197
Subsystem of 1262943.0 (lanl/friendlyNets), a genome-scale metabolic model of Roseburia sp. CAG:197. It holds 3 reactions and 1 gene.
The model file names no subsystems; reactions are grouped by the subsystem or pathway that their identifiers have in BiGG, VMH, KEGG or MetaCyc, so a group may be only a fragment of its pathway.

1. sn-Glycerol-3-phosphate:NADP+ 2-oxidoreductase, EC 1.1.1.94
   NADP + Glycerol-3-phosphate <-> NADPH + H+ + Glycerone-phosphate  (cytosol)
   Genes: CDA24307.1

2. sn-Glycerol-3-phosphate:NAD+ 2-oxidoreductase, EC 1.1.1.8, 1.1.1.94
   NAD + Glycerol-3-phosphate <-> NADH + H+ + Glycerone-phosphate  (cytosol)
   Genes: CDA24307.1

3. CTP:sn-glycerol-3-phosphate cytidylyltransferase, EC 2.7.7.39
   CTP + Glycerol-3-phosphate -> PPi + CDPglycerol  (cytosol)